# Cardiolipin Biosynthesis CL(22:5(4Z,7Z,10Z,13Z,16Z)/18:4(6Z,9Z,12Z,15Z)/20:4(5Z,8Z,11Z,14Z)/18:0) (SMP0244758)

Organism: Homo sapiens
Category: Metabolite Pathway / Metabolic

## Summary
Cardiolipin (CL) is an important component of the inner mitochondrial membrane where it constitutes about 20% of the total lipid composition. It is essential for the optimal function of numerous enzymes that are involved in mitochondrial energy metabolism (Wikipedia). Cardiolipin biosynthesis occurs mainly in the mitochondria, but there also exists an alternative synthesis route for CDP-diacylglycerol that takes place in the endoplasmic reticulum. This second route may supplement this pathway. All membrane-localized enzymes are coloured dark green in the image. First, dihydroxyacetone phosphate (or glycerone phosphate) from glycolysis is used by the cytosolic enzyme glycerol-3-phosphate dehydrogenase [NAD(+)] to synthesize sn-glycerol 3-phosphate. Second, the mitochondrial outer membrane enzyme glycerol-3-phosphate acyltransferase esterifies an acyl-group to the sn-1 position of sn-glycerol 3-phosphate to form 1-acyl-sn-glycerol 3-phosphate (lysophosphatidic acid or LPA). Third, the enzyme 1-acyl-sn-glycerol-3-phosphate acyltransferase converts LPA into phosphatidic acid (PA or 1,2-diacyl-sn-glycerol 3-phosphate) by esterifying an acyl-group to the sn-2 position of the glycerol backbone. PA is then transferred to the inner mitochondrial membrane to continue cardiolipin synthesis. Fourth, magnesium-dependent phosphatidate cytidylyltransferase catalyzes the conversion of PA into CDP-diacylglycerol. Fifth, CDP-diacylglycerol--glycerol-3-phosphate 3-phosphatidyltransferase synthesizes phosphatidylglycerophosphate (PGP). Sixth, phosphatidylglycerophosphatase and protein-tyrosine phosphatase dephosphorylates PGP to form phosphatidylglycerol (PG). Last, cardiolipin synthase catalyzes the synthesis of cardiolipin by transferring a phosphatidyl group from a second CDP-diacylglycerol to PG. It requires a divalent metal cation cofactor.

## Proteins
Glycerol-3-phosphate dehydrogenase [NAD(+)], cytoplasmic (GPD1, P21695); 1-Acyl-sn-glycerol-3-phosphate acyltransferase epsilon (AGPAT5, Q9NUQ2); Phosphatidate cytidylyltransferase 2 (CDS2, O95674); CDP-diacylglycerol--glycerol-3-phosphate 3-phosphatidyltransferase, mitochondrial (PGS1, Q32NB8); Phosphatidylglycerophosphatase and protein-tyrosine phosphatase 1 (PTPMT1, Q8WUK0); Cardiolipin synthase (CRLS1, Q9UJA2); Glycerol-3-phosphate acyltransferase

## Genes in the diagram
GPAM

## Metabolites
CDP-DG(20:4(5Z,8Z,11Z,14Z)/18:0); Coenzyme A; Cytidine monophosphate; Cytidine triphosphate; Dihydroxyacetone phosphate; Glycerol 3-phosphate; Hydrogen Ion; LysoPA(22:5(4Z,7Z,10Z,13Z,16Z)/0:0); NAD; NADH; Osbondoyl-CoA; PA(22:5(4Z,7Z,10Z,13Z,16Z)/18:4(6Z,9Z,12Z,15Z)); PG(16:0/16:0); Phosphate; Pyrophosphate; Stearidonoyl-CoA; Water

## Reactions among these elements
1. Dihydroxyacetone phosphate + NADH => Glycerol 3-phosphate + NAD; enzyme: Glycerol-3-phosphate dehydrogenase [NAD(+)], cytoplasmic (GPD1)
2. Osbondoyl-CoA + Glycerol 3-phosphate => Coenzyme A + LysoPA(22:5(4Z,7Z,10Z,13Z,16Z)/0:0); enzyme: Glycerol-3-phosphate acyltransferase (GPAM)

## References
PMID 16678169, PMID 22409430, PMID 18238778, PMID 24549054, PMID 7772607, PMID 14702039, PMID 17974005